A KEGG organism pathway
Organism: Proteus sp. NMG38-2 (Prokaryotes > Bacteria > Enterobacteria > Proteus)
Genes are placed on KEGG's reference pathway by orthology. The organism may not use every step.
Only part of this genome's gene assignments is listed here.

Reaction sequence 1 (genes listed for only part of it)
1) GTP => 2,5-Diamino-6-(5-phospho-D-ribosylamino)pyrimidin-4(3H)-one. GTP + 4 H2O <=> Formate + 2,5-Diamino-6-(5-phospho-D-ribosylamino)pyrimidin-4(3H)-one + 2 Orthophosphate (R00425, EC 3.5.4.25). Catalysed by GTP cyclohydrolase II: ribA (LG402_09135).
2) 2,5-Diamino-6-(5-phospho-D-ribosylamino)pyrimidin-4(3H)-one => 5-Amino-6-(5'-phosphoribosylamino)uracil. 2,5-Diamino-6-(5-phospho-D-ribosylamino)pyrimidin-4(3H)-one + H2O <=> 5-Amino-6-(5'-phosphoribosylamino)uracil + Ammonia (R03459, EC 3.5.4.26). Catalysed by diaminohydroxyphosphoribosylaminopyrimidine deaminase / 5-amino-6-(5-phosphoribosylamino)uracil reductase: ribD (LG402_03520).
3) 5-Amino-6-(5'-phosphoribosylamino)uracil => 5-Amino-6-(5'-phospho-D-ribitylamino)uracil. 5-Amino-6-(5'-phospho-D-ribitylamino)uracil + NADP+ <=> 5-Amino-6-(5'-phosphoribosylamino)uracil + NADPH + H+ (R03458, EC 1.1.1.193). Catalysed by diaminohydroxyphosphoribosylaminopyrimidine deaminase / 5-amino-6-(5-phosphoribosylamino)uracil reductase: ribD.
4) 5-Amino-6-(5'-phospho-D-ribitylamino)uracil => 5-Amino-6-(1-D-ribitylamino)uracil. 5-Amino-6-(5'-phospho-D-ribitylamino)uracil + H2O <=> 5-Amino-6-(1-D-ribitylamino)uracil + Orthophosphate (R07280, EC 3.1.3.104). Catalysed by FMN hydrolase / 5-amino-6-(5-phospho-D-ribitylamino)uracil phosphatase: yigB (LG402_01100).
5) New starting compound: D-Ribulose 5-phosphate => L-3,4-Dihydroxybutan-2-one 4-phosphate. D-Ribulose 5-phosphate <=> L-3,4-Dihydroxybutan-2-one 4-phosphate + Formate (R07281, EC 4.1.99.12). Catalysed by 3,4-dihydroxy 2-butanone 4-phosphate synthase: ribB (LG402_17370).
6) 5-Amino-6-(1-D-ribitylamino)uracil + L-3,4-Dihydroxybutan-2-one 4-phosphate => 6,7-Dimethyl-8-(D-ribityl)lumazine. 5-Amino-6-(1-D-ribitylamino)uracil + L-3,4-Dihydroxybutan-2-one 4-phosphate <=> 6,7-Dimethyl-8-(D-ribityl)lumazine + 2 H2O + Orthophosphate (R04457, EC 2.5.1.78). Catalysed by 6,7-dimethyl-8-ribityllumazine synthase: ribE (LG402_03525).
7) 6,7-Dimethyl-8-(D-ribityl)lumazine => Riboflavin. Reaction R00066.
8) Riboflavin => FMN. Reaction R00549.
9) FMN => FAD. Reaction R00161.

Further reactions
FMN => Riboflavin. FMN + H2O <=> Riboflavin + Orthophosphate (R00548, EC 3.1.3.102, 3.1.3.2). Catalysed by acid phosphatase (class B): aphA (LG402_06670); FMN hydrolase / 5-amino-6-(5-phospho-D-ribitylamino)uracil phosphatase: yigB.
FMN => Reduced FMN. Reduced FMN + NAD+ <=> FMN + NADH + H+ (R05705, EC 1.5.1.36). Catalysed by flavin reductase (NADH): hpaC (LG402_04425).
Riboflavin => Reduced riboflavin. Reduced riboflavin + NAD+ <=> Riboflavin + NADH + H+ (R09750, EC 1.5.1.36). Catalysed by flavin reductase (NADH): hpaC.
FAD => FADH2. FADH2 + NAD+ <=> FAD + NADH + H+ (R09748, EC 1.5.1.36). Catalysed by flavin reductase (NADH): hpaC.
Dimethylallyl diphosphate => Dimethylallyl phosphate. Dimethylallyl diphosphate + H2O <=> Dimethylallyl phosphate + Orthophosphate (R12896, EC 3.6.1.-). Catalysed by ADP-ribose diphosphatase: nudF (LG402_17345).

This pathway is Riboflavin metabolism - Proteus sp. NMG38-2.
KEGG pathway pron00740
Class: Metabolism > Metabolism of cofactors and vitamins

Modules complete in this genome
Riboflavin biosynthesis, plants and bacteria, GTP => riboflavin/FMN/FAD (M00125)
